SRR9275060.asm1 (Gibbons-Lab/2021_microbiome_course_data): Cofactor and Prosthetic Group Biosynthesis
Organism: an organism or community that the file does not name
118 reactions and 102 genes.
The model file names no subsystems; reactions are grouped by the subsystem or pathway that their identifiers have in BiGG, VMH, KEGG or MetaCyc, so a group may be only a fragment of its pathway.

1. 4-amino-4-deoxychorismate synthase (ADCS), EC 2.6.1.85
   Chorismate + L-Glutamine => 4-amino-4-deoxychorismate + L-Glutamate  (cytosol)
   Genes: k141_157_8 or k141_21_32 or (k141_157_8 and k141_21_32) or (k141_21_32 and k141_21_33)
   Rhea 11672, 11673; KEGG R01716; MetaNetX MNXR95440

2. 4-aminobenzoate synthase (ADCL), EC 4.1.3.38
   4-amino-4-deoxychorismate => 4-Aminobenzoate + H+ + Pyruvate  (cytosol)
   Genes: k141_157_8 or k141_21_32
   Rhea 16201, 16202; KEGG R05553; MetaNetX MNXR95436

3. Dihydropteroate synthase (DHPS2), EC 2.5.1.15
   4-Aminobenzoate + 6-hydroxymethyl-dihydropterin pyrophosphate => Dihydropteroate + Diphosphate  (cytosol)
   Genes: k141_50_55
   Rhea 19949, 19950; KEGG R03067; MetaNetX MNXR140085

4. Dihydrofolate synthase (DHFS), EC 6.3.2.12, 6.3.2.17
   ATP + Dihydropteroate + L-Glutamate => ADP + 7,8-Dihydrofolate + H+ + Phosphate  (cytosol)
   Genes: k141_157_130
   Rhea 23584, 23585; KEGG R02237; MetaNetX MNXR140043

5. Dihydrofolate reductase (DHFR), EC 1.5.1.3
   7,8-Dihydrofolate + H+ + NADPH <=> NADP+ + 5,6,7,8-Tetrahydrofolate  (cytosol)
   Genes: k141_111_56 or k141_111_57 or k141_176_57
   Rhea 15009, 15010; KEGG R00939; MetaNetX MNXR97401

6. 1-deoxy-D-xylulose 5-phosphate synthase (DXPS), EC 2.2.1.7
   Glyceraldehyde 3-phosphate + H+ + Pyruvate => CO2 + 1-deoxy-D-xylulose 5-phosphate  (cytosol)
   Genes: k141_151_90 or k141_3_19
   Rhea 12605, 12606; KEGG R05636; MetaNetX MNXR97831

7. 1-deoxy-D-xylulose reductoisomerase (DXPRIi), EC 1.1.1.267
   1-deoxy-D-xylulose 5-phosphate + H+ + NADPH => 2-C-methyl-D-erythritol 4-phosphate + NADP+  (cytosol)
   Genes: k141_105_35
   Rhea 13717, 13718; KEGG R05688; MetaNetX MNXR97830

8. 2-C-methyl-D-erythritol 4-phosphate cytidylyltransferase (MEPCT), EC 2.7.7.60
   2-C-methyl-D-erythritol 4-phosphate + CTP + H+ => 4-(cytidine 5'-diphospho)-2-C-methyl-D-erythritol + Diphosphate  (cytosol)
   Genes: k141_105_22 or k141_50_15
   Rhea 13429, 13430; KEGG R05633; MetaNetX MNXR96807

9. 4-(cytidine 5'-diphospho)-2-C-methyl-D-erythritol kinase (CDPMEK), EC 2.7.1.148
   4-(cytidine 5'-diphospho)-2-C-methyl-D-erythritol + ATP => 2-phospho-4-(cytidine 5'-diphospho)-2-C-methyl-D-erythritol + ADP + H+  (cytosol)
   Genes: k141_48_50
   Rhea 18437, 18438; KEGG R05634; MetaNetX MNXR96558

10. 2-C-methyl-D-erythritol 2,4-cyclodiphosphate synthase (MECDPS), EC 4.6.1.12
   2-phospho-4-(cytidine 5'-diphospho)-2-C-methyl-D-erythritol => 2-C-methyl-D-erythritol 2,4-cyclodiphosphate + CMP  (cytosol)
   Genes: k141_105_22
   Rhea 23864, 23865; KEGG R05637; MetaNetX MNXR101424

11. 2C-methyl-D-erythritol 2,4 cyclodiphosphate dehydratase (MECDPDH2)
   2-C-methyl-D-erythritol 2,4-cyclodiphosphate + NADH => 1-hydroxy-2-methyl-2-(E)-butenyl 4-diphosphate + H2O + NAD+  (cytosol)
   Genes: k141_95_16
   MetaNetX MNXR101448

12. 1-hydroxy-2-methyl-2-(E)-butenyl 4-diphosphate reductase (dmpp) (DMPPS), EC 1.17.1.2
   1-hydroxy-2-methyl-2-(E)-butenyl 4-diphosphate + H+ + NADH => Dimethylallyl diphosphate + H2O + NAD+  (cytosol)
   Genes: k141_111_70 or k141_154_8
   MetaNetX MNXR97524

13. Dimethylallyltranstransferase (DMATT), EC 2.5.1.1
   Dimethylallyl diphosphate + Isopentenyl diphosphate => Geranyl diphosphate + Diphosphate  (cytosol)
   Genes: k141_111_67 or k141_56_30
   Rhea 22408, 22409; KEGG R01658; MetaNetX MNXR97512

14. Geranyltranstransferase (GRTT), EC 2.5.1.10
   Geranyl diphosphate + Isopentenyl diphosphate => Farnesyl diphosphate + Diphosphate  (cytosol)
   Genes: k141_111_67 or k141_56_30 or k141_99_12
   Rhea 19361, 19362; KEGG R02003; MetaNetX MNXR99634

15. Octaprenyl pyrophosphate synthase (OCTDPS), EC 2.5.1.90
   Farnesyl diphosphate + 5 Isopentenyl diphosphate => All-trans-Octaprenyl diphosphate + 5 Diphosphate  (cytosol)
   Genes: k141_56_30
   Rhea 27798, 27799; KEGG R09248; MetaNetX MNXR102153

16. 1,4-dihydroxy-2-naphthoate octaprenyltransferase (DHNAOT4), EC 2.5.1.74
   1,4-Dihydroxy-2-naphthoate + H+ + All-trans-Octaprenyl diphosphate => 2-Demethylmenaquinol 8 + CO2 + Diphosphate  (cytosol)
   Rhea 30099, 30100; MetaNetX MNXR97408

17. S-adenosylmethione:2-demthylmenaquinole methyltransferase (menaquinone 8) (AMMQLT8), EC 2.1.1.163
   2-Demethylmenaquinol 8 + S-Adenosyl-L-methionine => S-Adenosyl-L-homocysteine + H+ + Menaquinol 8  (cytosol)
   Genes: k141_188_80
   Rhea 30063, 30064; MetaNetX MNXR95819

18. Undecaprenyl diphosphate synthase (UDCPDPS), EC 2.5.1.31
   Farnesyl diphosphate + 8 Isopentenyl diphosphate + H+ => 8 Diphosphate + Undecaprenyl diphosphate  (cytosol)
   Genes: k141_99_12 or (k141_56_30 and k141_99_12)
   MetaNetX MNXR105043

19. 1-hydroxy-2-methyl-2-(E)-butenyl 4-diphosphate reductase (ipdp) (IPDPS), EC 1.17.1.2
   1-hydroxy-2-methyl-2-(E)-butenyl 4-diphosphate + H+ + NADH => H2O + Isopentenyl diphosphate + NAD+  (cytosol)
   Genes: k141_154_8
   MetaNetX MNXR100874

20. Pyridoxine 5'-phosphate synthase (PDX5PS)
   1-deoxy-D-xylulose 5-phosphate + NAD+ + O-Phospho-4-hydroxy-L-threonine => CO2 + 2 H2O + H+ + NADH + Pyridoxine 5'-phosphate + Phosphate  (cytosol)
   Genes: k141_50_20 or k141_94_16 or (k141_50_20 and k141_94_16)
   MetaNetX MNXR102439

21. Pyridoxine 5'-phosphate oxidase (PDX5POi), EC 1.4.3.5
   O2 + Pyridoxine 5'-phosphate => Hydrogen peroxide + Pyridoxal 5'-phosphate  (cytosol)
   Genes: k141_105_64
   Rhea 15149, 15150; KEGG R00278; MetaNetX MNXR102438

22. D-alanine transaminase (ALATA_D2)
   D-Alanine + Pyridoxal 5'-phosphate => Pyridoxamine 5'-phosphate + Pyruvate  (cytosol)
   Genes: k141_24_114 or k141_33_83
   Rhea 28562, 28563; KEGG R01147; MetaNetX MNXR95697

23. Hypothetical enyme (HYPOE), EC 3.1.3.74
   H2O + Pyridoxamine 5'-phosphate => Phosphate + Pyridoxamine  (cytosol)
   Rhea 25135, 25136; KEGG R02494; MetaNetX MNXR100763

24. Pyridoxamine kinase (PYDAMK), EC 2.7.1.35
   ATP + Pyridoxamine => ADP + H+ + Pyridoxamine 5'-phosphate  (cytosol)
   Genes: k141_99_17
   Rhea 25104, 25105; KEGG R02493; MetaNetX MNXR103357

25. Pyridoxamine 5'-phosphate oxidase (PYAM5PO), EC 1.4.3.5
   H2O + O2 + Pyridoxamine 5'-phosphate => Hydrogen peroxide + Ammonium + Pyridoxal 5'-phosphate  (cytosol)
   Genes: k141_105_64
   Rhea 15817, 15818; KEGG R00277; MetaNetX MNXR103355

26. Alanine transaminase (ALATA_L2)
   L-Alanine + Pyridoxal 5'-phosphate => Pyridoxamine 5'-phosphate + Pyruvate  (cytosol)
   Genes: k141_24_114 or k141_33_83
   Rhea 30023, 30024; MetaNetX MNXR95699

27. Pyridoxal 5-phosphate phosphatase (PYDXPP), EC 3.1.3.74
   H2O + Pyridoxal 5'-phosphate => Phosphate + Pyridoxal  (cytosol)
   Genes: k141_24_20
   Rhea 20533, 20534; KEGG R00173; MetaNetX MNXR103368

28. Pyridoxal 5-phosphate synthase (PYDXS), EC 4.3.3.6
   Glyceraldehyde 3-phosphate + L-Glutamine + D-Ribulose 5-phosphate <=> L-Glutamate + 3 H2O + H+ + Phosphate + Pyridoxal 5'-phosphate  (cytosol)
   KEGG R07456; MetaNetX MNXR103369

29. Glutamyl-tRNA synthetase (GLUTRS), EC 6.1.1.17, 6.1.1.24
   ATP + L-Glutamate + TRNA (Glu) => AMP + L-Glutamyl-tRNA(Glu) + Diphosphate  (cytosol)
   Genes: k141_121_11 or k141_143_106
   KEGG R05578; MetaNetX MNXR100295

30. Glutamyl-tRNA reductase (GLUTRR), EC 1.2.1.70
   L-Glutamyl-tRNA(Glu) + H+ + NADPH => L-Glutamate 1-semialdehyde + NADP+ + TRNA (Glu)  (cytosol)
   KEGG R04109; MetaNetX MNXR100294

31. Glutamate-1-semialdehyde aminotransferase (G1SAT), EC 5.4.3.8
   L-Glutamate 1-semialdehyde <=> 5-Amino-4-oxopentanoate  (cytosol)
   Rhea 14265, 14266; KEGG R02272; MetaNetX MNXR99850

32. Porphobilinogen synthase (PPBNGS), EC 4.2.1.24
   2 5-Amino-4-oxopentanoate => 2 H2O + H+ + Porphobilinogen  (cytosol)
   Rhea 24064, 24065; KEGG R00036; MetaNetX MNXR103095

33. Hydroxymethylbilane synthase (HMBS), EC 2.5.1.61, 4.3.1.8
   H2O + 4 Porphobilinogen => Hydroxymethylbilane + 4 Ammonium  (cytosol)
   Rhea 13185, 13186; KEGG R00084; MetaNetX MNXR100658

34. Uroporphyrinogen-III synthase (UPP3S), EC 4.2.1.75
   Hydroxymethylbilane => H2O + Uroporphyrinogen III  (cytosol)
   Genes: k141_3_9
   Rhea 18965, 18966; KEGG R03165; MetaNetX MNXR105139

35. Uroporphyrinogen methyltransferase (UPP3MT), EC 2.1.1.107
   2 S-Adenosyl-L-methionine + Uroporphyrinogen III => 2 S-Adenosyl-L-homocysteine + Dihydrosirohydrochlorin + H+  (cytosol)
   Genes: k141_3_9
   Rhea 32459, 32460; KEGG R03194; MetaNetX MNXR105137

36. O-Phospho-4-hydroxy-L-threonine:2-oxoglutarate aminotransferase (OHPBAT), EC 2.6.1.52
   L-Glutamate + 2-Oxo-3-hydroxy-4-phosphobutanoate <=> 2-Oxoglutarate + O-Phospho-4-hydroxy-L-threonine  (cytosol)
   Genes: k141_24_13
   Rhea 16573, 16574; KEGG R05085; MetaNetX MNXR102169

37. 2-oxoglutarate decarboxylase (OXGDC2), EC 4.1.1.71
   2-Oxoglutarate + H+ + Thiamine diphosphate => CO2 + Succinate semialdehyde-thiamin diphosphate anion  (cytosol)
   Genes: k141_93_160
   MetaNetX MNXR102244

38. 2-succinyl-6-hydroxy-2,4-cyclohexadiene 1-carboxylate synthase (SHCHCS2)
   Isochorismate + Succinate semialdehyde-thiamin diphosphate anion => 2-Succinyl-6-hydroxy-2,4-cyclohexadiene-1-carboxylate + Pyruvate + Thiamine diphosphate  (cytosol)
   Genes: k141_93_160
   MetaNetX MNXR134497

39. O-succinylbenzoate-CoA synthase (SUCBZS), EC 4.2.1.113
   2-Succinyl-6-hydroxy-2,4-cyclohexadiene-1-carboxylate => H2O + O-Succinylbenzoate  (cytosol)
   Rhea 10196, 10197; KEGG R04031; MetaNetX MNXR108605

40. O-succinylbenzoate-CoA ligase (SUCBZL), EC 6.2.1.26
   ATP + CoA + O-Succinylbenzoate => AMP + Diphosphate + O-Succinylbenzoyl-CoA  (cytosol)
   Genes: k141_186_10
   Rhea 17009, 17010; KEGG R04030; MetaNetX MNXR104612

41. 1,4-dihydroxy-2-napthoyl-CoA synthase (DHNCOAS)
   H+ + O-Succinylbenzoyl-CoA => 1,4-dihydroxy-2-napthoyl-CoA + H2O  (cytosol)
   Genes: k141_93_159
   MetaNetX MNXR97412

42. 1,4-dihydroxy-2-napthoyl-CoA thioesterase (DHNCOAT)
   1,4-dihydroxy-2-napthoyl-CoA + H2O => CoA + 1,4-Dihydroxy-2-naphthoate + H+  (cytosol)
   MetaNetX MNXR97413

43. Naphthoate synthase (NPHS), EC 4.1.3.36
   O-Succinylbenzoyl-CoA => CoA + 1,4-Dihydroxy-2-naphthoate  (cytosol)
   Genes: k141_93_159
   Rhea 15525, 15526; KEGG R04150; MetaNetX MNXR102012

44. Thiamin pyrophosphatase (TDP), EC 3.6.1.-, 3.6.1.15
   H2O + Thiamine diphosphate => H+ + Phosphate + Thiamin monophosphate  (cytosol)
   Genes: k141_99_263
   Rhea 27998, 27999; KEGG R00615; MetaNetX MNXR104756

45. Thiamine-phosphate kinase (TMPK), EC 2.7.4.16
   ATP + Thiamin monophosphate => ADP + Thiamine diphosphate  (cytosol)
   Genes: k141_69_12
   Rhea 15913, 15914; KEGG R00617; MetaNetX MNXR104907

46. 2-succinyl-5-enolpyruvyl-6-hydroxy-3-cyclohexene-1-carboxylate synthase (SEPHCHCS), EC 2.2.1.9
   2-Oxoglutarate + H+ + Isochorismate => 2-succinyl-5-enolpyruvyl-6-hydroxy-3-cyclohexene-1-carboxylate + CO2  (cytosol)
   Genes: k141_93_160
   Rhea 25593, 25594; KEGG R08165; MetaNetX MNXR104329

47. 2-succinyl-6-hydroxy-2,4-cyclohexadiene 1-carboxylate synthase (SHCHCS3), EC 4.2.99.20
   2-succinyl-5-enolpyruvyl-6-hydroxy-3-cyclohexene-1-carboxylate => 2-Succinyl-6-hydroxy-2,4-cyclohexadiene-1-carboxylate + Pyruvate  (cytosol)
   Genes: k141_93_160
   Rhea 25597, 25598; KEGG R08166; MetaNetX MNXR111742

48. 4-Hydroxy-L-threonine synthase (4HTHRS), EC 4.2.3.1
   H2O + O-Phospho-4-hydroxy-L-threonine => 4-Hydroxy-L-threonine + Phosphate  (cytosol)
   Genes: k141_0_39
   Rhea 30659, 30660; KEGG R05086; MetaNetX MNXR95024

49. 4-Hydroxy-L-threonine kinase (4HTHRK), EC 2.7.1
   4-Hydroxy-L-threonine + ATP => ADP + H+ + O-Phospho-4-hydroxy-L-threonine  (cytosol)
   Rhea 28787, 28788; MetaNetX MNXR95023

50. Pyridoxine 5-phosphate phosphatase (PDXPP), EC 3.1.3.74
   H2O + Pyridoxine 5'-phosphate => Phosphate + Pyridoxine  (cytosol)
   Genes: k141_24_20
   Rhea 25112, 25113; KEGG R01911; MetaNetX MNXR102440

51. Pyridoxine kinase (PYDXNK), EC 2.7.1.35
   ATP + Pyridoxine => ADP + H+ + Pyridoxine 5'-phosphate  (cytosol)
   Genes: k141_99_17
   Rhea 25108, 25109; KEGG R01909; MetaNetX MNXR103362

52. Thiazole phosphate synthesis (THZPSN)
   ATP + L-Cysteine + 1-deoxy-D-xylulose 5-phosphate + L-Tyrosine => 4-Hydroxy-benzyl alcohol + 4-Methyl-5-(2-phosphoethyl)-thiazole + L-Alanine + AMP + CO2 + H2O + H+ + Diphosphate  (cytosol)
   Genes: k141_118_21 or k141_118_26 or k141_176_82 or k141_96_40 or (k141_118_21 and k141_96_40) or (k141_118_21 and k141_118_22 and k141_118_26) or (k141_118_21 and k141_118_22 and k141_118_26 and k141_118_28) or (k141_118_21 and k141_118_22 and k141_118_26 and k141_96_40)
   MetaNetX MNXR104858

53. Thiamine-phosphate diphosphorylase (TMPPP), EC 2.5.1.3
   2-Methyl-4-amino-5-hydroxymethylpyrimidine diphosphate + 4-Methyl-5-(2-phosphoethyl)-thiazole + H+ => Diphosphate + Thiamin monophosphate  (cytosol)
   Genes: k141_118_27 or k141_143_152
   Rhea 22328, 22329; KEGG R03223; MetaNetX MNXR104908

54. 8-amino-7-oxononanoate synthase (AOXSr), EC 2.3.1.47
   L-Alanine + H+ + Pimeloyl-CoA <=> 8-Amino-7-oxononanoate + CO2 + CoA  (cytosol)
   Genes: k141_101_51 or k141_89_25 or k141_99_100
   Rhea 20712, 20713; KEGG R03210; MetaNetX MNXR95854

55. Adenosylmethionine-8-amino-7-oxononanoate transaminase (AMAOTr), EC 2.6.1.62
   8-Amino-7-oxononanoate + S-Adenosyl-L-methionine <=> S-Adenosyl-4-methylthio-2-oxobutanoate + 7,8-Diaminononanoate  (cytosol)
   Genes: k141_101_50
   Rhea 16861, 16862; KEGG R03231; MetaNetX MNXR95806

56. Dethiobiotin synthase (DBTS), EC 6.3.3.3
   ATP + CO2 + 7,8-Diaminononanoate => ADP + Dethiobiotin + 3 H+ + Phosphate  (cytosol)
   Genes: k141_101_54
   Rhea 15805, 15806; KEGG R03182; MetaNetX MNXR97180

57. Biotin synthase (ala-L producing) (BTS2)
   L-Cysteine + Dethiobiotin <=> L-Alanine + Biotin + 2 H+  (cytosol)
   Genes: k141_101_49
   MetaNetX MNXR96341

58. Biotin synthase (BTS3r), EC 2.8.1.6
   Dethiobiotin + 2 Sulfur <=> Biotin + Hydrogen sulfide  (cytosol)
   Genes: k141_101_49 or k141_176_83
   MetaNetX MNXR138148

59. Biotin synthase (BTS4), EC 2.8.1.6
   S-Adenosyl-L-methionine + Dethiobiotin + Sulfur => Biotin + 5'-Deoxyadenosine + H+ + L-Methionine  (cytosol)
   Genes: k141_101_49
   MetaNetX MNXR138149

60. 5'-deoxyadenosine nuclosidase (5DOAN)
   5'-Deoxyadenosine + H2O => 5'-deoxyribose + Adenine  (cytosol)
   Genes: k141_99_81
   Rhea 29859, 29860; MetaNetX MNXR95069

61. DTBTST
   2 S-Adenosyl-L-methionine + Dethiobiotin + Sulfur => Biotin + 2 5'-Deoxyadenosine + 2 L-Methionine  (cytosol)
   Genes: k141_101_49

62. Adenosyl cobinamide kinase (ADOCBIK), EC 2.7.1.156
   Adenosyl cobinamide + ATP => Adenosyl cobinamide phosphate + ADP + H+  (cytosol)
   Genes: k141_89_10
   KEGG R05221; MetaNetX MNXR95465

63. 4-amino-2-methyl-5-phosphomethylpyrimidine synthetase (AMPMS2)
   5-amino-1-(5-phospho-D-ribosyl)imidazole + H2O + NAD+ => 4-Amino-2-methyl-5-phosphomethylpyrimidine + 2 Formate + 3 H+ + NADH  (cytosol)
   Genes: k141_118_25
   MetaNetX MNXR142626

64. Phosphomethylpyrimidine kinase (PMPK), EC 2.7.4.7
   4-Amino-2-methyl-5-phosphomethylpyrimidine + ATP => 2-Methyl-4-amino-5-hydroxymethylpyrimidine diphosphate + ADP  (cytosol)
   Genes: k141_143_152 or k141_99_17
   MetaNetX MNXR143305

65. Aspartate 1-decarboxylase (ASP1DC), EC 4.1.1.11, 4.1.1.15
   L-Aspartate + H+ => Beta-Alanine + CO2  (cytosol)
   Genes: k141_143_51 or k141_168_56
   Rhea 19497, 19498; KEGG R00489; MetaNetX MNXR96077

66. Pantothenate synthase (PANTS), EC 6.3.2.1
   Beta-Alanine + ATP + (R)-Pantoate => AMP + H+ + (R)-Pantothenate + Diphosphate  (cytosol)
   Genes: k141_168_57
   Rhea 10912, 10913; KEGG R02473; MetaNetX MNXR102345

67. L-aspartate oxidase (ASPO3)
   L-Aspartate + Ubiquinone-8 => H+ + Iminoaspartate + Ubiquinol-8  (cytosol)
   Genes: k141_99_230
   Rhea 28683, 28684; MetaNetX MNXR96091

68. Quinolinate synthase (QULNS), EC 2.5.1.72
   Dihydroxyacetone phosphate + Iminoaspartate => 2 H2O + Phosphate + Quinolinate  (cytosol)
   Genes: k141_99_261
   Rhea 25888, 25889; KEGG R04292; MetaNetX MNXR103400

69. Nicotinate-nucleotide diphosphorylase (carboxylating) (NNDPR), EC 2.4.2.19
   2 H+ + 5-Phospho-alpha-D-ribose 1-diphosphate + Quinolinate => CO2 + Nicotinate D-ribonucleotide + Diphosphate  (cytosol)
   Genes: k141_93_35
   Rhea 12733, 12734; KEGG R03348; MetaNetX MNXR101980

70. L-aspartate oxidase (ASPO4)
   L-Aspartate + Menaquinone 8 => H+ + Iminoaspartate + Menaquinol 8  (cytosol)
   Genes: k141_99_230
   Rhea 29191, 29192; MetaNetX MNXR96092

71. L-aspartate oxidase (ASPO5), EC 1.5.99
   L-Aspartate + Fumarate => H+ + Iminoaspartate + Succinate  (cytosol)
   Genes: k141_99_230
   Rhea 30043, 30044; MetaNetX MNXR96093

72. L-aspartate oxidase (ASPO6), EC 1.4.3.16
   L-Aspartate + O2 => Hydrogen peroxide + H+ + Iminoaspartate  (cytosol)
   Genes: k141_99_230
   Rhea 25876, 25877; KEGG R00481; MetaNetX MNXR96094

73. 6-carboxyhexanoate-CoA ligase (CHCOAL), EC 6.2.1.14
   ATP + CoA + Pimelate => AMP + Pimeloyl-CoA + Diphosphate  (cytosol)
   Rhea 14781, 14782; KEGG R03209; MetaNetX MNXR96667

74. 3,4-Dihydroxy-2-butanone-4-phosphate synthase (DB4PS), EC 4.1.99.12
   D-Ribulose 5-phosphate => 3,4-dihydroxy-2-butanone 4-phosphate + Formate  (cytosol)
   Genes: k141_110_20 or k141_176_72
   KEGG R07281; MetaNetX MNXR97178

75. Riboflavin synthase (RBFSa), EC 2.5.1.78, 2.5.1.9
   4-(1-D-Ribitylamino)-5-aminouracil + 3,4-dihydroxy-2-butanone 4-phosphate => 6,7-Dimethyl-8-(1-D-ribityl)lumazine + 2 H2O + Phosphate  (cytosol)
   Genes: k141_186_112 or k141_186_8 or (k141_186_112 and k141_186_8)
   KEGG R04457; MetaNetX MNXR97501

76. Riboflavin synthase (RBFSb), EC 2.5.1.9
   2 6,7-Dimethyl-8-(1-D-ribityl)lumazine => 4-(1-D-Ribitylamino)-5-aminouracil + Riboflavin C17H20N4O6  (cytosol)
   Genes: k141_186_112 or k141_186_8 or (k141_186_112 and k141_186_8)
   Rhea 20772, 20773; KEGG R00066; MetaNetX MNXR103430

77. Riboflavin kinase (RBFK), EC 2.7.1.26
   ATP + Riboflavin C17H20N4O6 => ADP + FMN C17H19N4O9P + H+  (cytosol)
   Genes: k141_37_3
   Rhea 14357, 14358; KEGG R00549; MetaNetX MNXR103429

78. FMN adenylyltransferase (FMNAT), EC 2.7.7.2
   ATP + FMN C17H19N4O9P + H+ => FAD + Diphosphate  (cytosol)
   Genes: k141_37_3
   Rhea 17237, 17238; KEGG R00161; MetaNetX MNXR95501

79. FMN reductase (FMNRx), EC 1.5.1.-, 1.5.1.36, 1.5.1.39, 1.5.1.41, 1.5.1.42
   FMN C17H19N4O9P + H+ + NADH => Reduced FMN + NAD+  (cytosol)
   Rhea 21620, 21621; KEGG R05705; MetaNetX MNXR99607

80. FMN reductase (FMNRx2), EC 1.5.1.-, 1.5.1.38, 1.5.1.39
   FMN C17H19N4O9P + H+ + NADPH => Reduced FMN + NADP+  (cytosol)
   Rhea 21624, 21625; KEGG R05706; MetaNetX MNXR99597

81. 1-Deoxy-D-xylulose kinase (DXYLK), EC 2.7.1
   ATP + 1-deoxy-D-xylulose => ADP + 1-deoxy-D-xylulose 5-phosphate + H+  (cytosol)
   Genes: k141_143_119
   Rhea 27990, 27991; MetaNetX MNXR97832

82. Erythrose 4-phosphate dehydrogenase (E4PD), EC 1.2.1.72
   D-Erythrose 4-phosphate + H2O + NAD+ <=> 4-Phospho-D-erythronate + 2 H+ + NADH  (cytosol)
   Genes: k141_180_50
   Rhea 12056, 12057; KEGG R01825; MetaNetX MNXR97842

83. Erythronate 4-phosphate (4per) dehydrogenase (PERD), EC 1.1.1.290
   4-Phospho-D-erythronate + NAD+ <=> H+ + NADH + 2-Oxo-3-hydroxy-4-phosphobutanoate  (cytosol)
   Genes: k141_6_19 or k141_99_174
   Rhea 18829, 18830; KEGG R04210; MetaNetX MNXR102495

84. GDP diphosphokinase (GDPDPK), EC 2.7.6.5
   ATP + GDP => AMP + H+ + Guanosine 3',5'-bis(diphosphate)  (cytosol)
   Genes: k141_101_36 or k141_111_93
   Rhea 28098, 28099; MetaNetX MNXR100088

85. Guanosine-3',5'-bis(diphosphate) 3'-diphosphatase (PPGPPDP), EC 3.1.7.2
   H2O + Guanosine 3',5'-bis(diphosphate) => GDP + Diphosphate  (cytosol)
   Genes: k141_111_93 or k141_188_114
   Rhea 14253, 14254; KEGG R00336; MetaNetX MNXR103109

86. Glutathione oxidoreductase (GTHOr), EC 1.8.1.7
   Oxidized glutathione + H+ + NADPH <=> 2 Reduced glutathione + NADP+  (cytosol)
   Genes: k141_93_164
   Rhea 11740, 11741; KEGG R00115; MetaNetX MNXR100098

87. GTP cyclohydrolase I (GTPCI), EC 3.5.4.16
   GTP + H2O => 2-Amino-4-hydroxy-6-(erythro-1,2,3-trihydroxypropyl)dihydropteridine triphosphate + Formate + H+  (cytosol)
   Genes: k141_50_7
   Rhea 17473, 17474; KEGG R00424; MetaNetX MNXR100453

88. Dihydroneopterin triphosphate pyrophosphatase (DNTPPA), EC 3.6.1.67
   2-Amino-4-hydroxy-6-(erythro-1,2,3-trihydroxypropyl)dihydropteridine triphosphate + H2O => Dihydroneopterin monophosphate + H+ + Diphosphate  (cytosol)
   Genes: k141_0_2 or k141_168_53 or k141_39_71 or k141_96_69
   Rhea 25302, 25303; KEGG R04638; MetaNetX MNXR97680

89. Dihydroneopterin monophosphate dephosphorylase (DNMPPA), EC 3.6.1.-
   Dihydroneopterin monophosphate + H2O => Dihydroneopterin + Phosphate  (cytosol)
   Genes: k141_0_2 or k141_39_71
   Rhea 25306, 25307; KEGG R04621; MetaNetX MNXR126238

90. Dihydroneopterin aldolase reversible (DHNPA2r), EC 4.1.2.25
   Dihydroneopterin <=> 6-hydroxymethyl dihydropterin + Glycolaldehyde  (cytosol)
   Genes: k141_24_106 or k141_25_22
   Rhea 10540, 10541; KEGG R03504; MetaNetX MNXR125603

91. 6-hydroxymethyl-dihydropterin pyrophosphokinase (HPPK2), EC 2.7.6.3
   6-hydroxymethyl dihydropterin + ATP => 6-hydroxymethyl-dihydropterin pyrophosphate + AMP + H+  (cytosol)
   Genes: k141_50_55 or k141_99_288
   Rhea 11412, 11413; KEGG R03503; MetaNetX MNXR100694

92. GTP cyclohydrolase II (25drapp) (GTPCII2), EC 3.5.4.25
   GTP + 3 H2O => 2,5-Diamino-6-(ribosylamino)-4-(3H)-pyrimidinone 5'-phosphate + Formate + 2 H+ + Diphosphate  (cytosol)
   Genes: k141_110_20
   Rhea 23704, 23705; KEGG R00425; MetaNetX MNXR100455

93. Diaminohydroxyphosphoribosylaminopryrimidine deaminase (25drapp) (DHPPDA2), EC 3.5.4.26
   2,5-Diamino-6-(ribosylamino)-4-(3H)-pyrimidinone 5'-phosphate + H2O + H+ => 5-Amino-6-(5'-phosphoribosylamino)uracil + Ammonium  (cytosol)
   Genes: k141_99_10
   Rhea 21868, 21869; KEGG R03459; MetaNetX MNXR97435

94. 5-amino-6-(5-phosphoribosylamino)uracil reductase (APRAUR), EC 1.1.1.193
   5-Amino-6-(5'-phosphoribosylamino)uracil + H+ + NADPH => 5-Amino-6-(5'-phosphoribitylamino)uracil + NADP+  (cytosol)
   Genes: k141_99_10
   Rhea 17845, 17846; KEGG R03458; MetaNetX MNXR95898

95. Pyrimidine phosphatase (PMDPHT), EC 3.1.3.-, 3.1.3.104
   5-Amino-6-(5'-phosphoribitylamino)uracil + H2O => 4-(1-D-Ribitylamino)-5-aminouracil + Phosphate  (cytosol)
   Genes: k141_137_46 or k141_94_21 or (k141_186_112 and k141_186_8)
   Rhea 25197, 25198; KEGG R07280; MetaNetX MNXR96145

96. GTP diphosphokinase (GTPDPK), EC 2.7.6.5
   ATP + GTP => AMP + Guanosine 3'-diphosphate 5'-triphosphate + H+  (cytosol)
   Genes: k141_101_36 or k141_111_93
   Rhea 22088, 22089; KEGG R00429; MetaNetX MNXR100457

97. Guanosine 3'-diphosphate 5'-triphosphate 3'-diphosphatase (GDPTPDP), EC 3.1.7.2
   Guanosine 3'-diphosphate 5'-triphosphate + H2O => GTP + Diphosphate  (cytosol)
   Genes: k141_111_93 or k141_188_114
   Rhea 33055, 33056; MetaNetX MNXR100094

98. Guanosine-5'-triphosphate,3'-diphosphate diphosphatase (GTPDPDP), EC 3.6.1.11, 3.6.1.40
   Guanosine 3'-diphosphate 5'-triphosphate + H2O => H+ + Phosphate + Guanosine 3',5'-bis(diphosphate)  (cytosol)
   Genes: k141_39_38
   Rhea 13073, 13074; KEGG R03409; MetaNetX MNXR100099

99. Hydroxyethylthiazole kinase (HETZK), EC 2.7.1.50
   4-Methyl-5-(2-hydroxyethyl)-thiazole + ATP => 4-Methyl-5-(2-phosphoethyl)-thiazole + ADP + H+  (cytosol)
   Genes: k141_118_27 or k141_176_82 or k141_50_16
   Rhea 24212, 24213; KEGG R04448; MetaNetX MNXR100611

100. Hydroxymethylpyrimidine kinase (ATP) (HMPK1), EC 2.7.1.49
   4-Amino-5-hydroxymethyl-2-methylpyrimidine + ATP => 4-Amino-2-methyl-5-phosphomethylpyrimidine + ADP + H+  (cytosol)
   Genes: k141_143_152
   MetaNetX MNXR143164

101. Isochorismate synthase (ICHORS), EC 5.4.4.2
   Chorismate <=> Isochorismate  (cytosol)
   Genes: k141_93_160 or k141_93_161
   Rhea 18985, 18986; KEGG R01717; MetaNetX MNXR100784

102. 3-methyl-2-oxobutanoate hydroxymethyltransferase (MOHMT), EC 2.1.2.11
   3-Methyl-2-oxobutanoate + H2O + 5,10-Methylenetetrahydrofolate => 2-Dehydropantoate + 5,6,7,8-Tetrahydrofolate  (cytosol)
   Genes: k141_101_20
   Rhea 11824, 11825; KEGG R01226; MetaNetX MNXR101702

103. 2-dehydropantoate 2-reductase (DPR), EC 1.1.1.169
   2-Dehydropantoate + H+ + NADPH => NADP+ + (R)-Pantoate  (cytosol)
   Genes: k141_188_97
   Rhea 16233, 16234; KEGG R02472; MetaNetX MNXR97779

104. NAD diphosphatase (NADDP), EC 3.6.1.22, 3.6.1.9
   H2O + NAD+ => AMP + 2 H+ + NMN  (cytosol)
   Genes: k141_168_53 or k141_24_77
   Rhea 11800, 11801; KEGG R00103; MetaNetX MNXR101861

105. Nicotinamide-nucleotide adenylyltransferase (NMNAT), EC 2.7.7.1, 2.7.7.18
   ATP + H+ + NMN => NAD+ + Diphosphate  (cytosol)
   Genes: k141_105_26
   Rhea 21360, 21361; KEGG R00137; MetaNetX MNXR95841

106. Nicotinamide-nucleotide amidase (NMNDA), EC 3.5.1.42
   H2O + NMN => Ammonium + Nicotinate D-ribonucleotide  (cytosol)
   Genes: k141_24_51
   Rhea 12400, 12401; KEGG R02322; MetaNetX MNXR101969

107. NAD kinase (NADK), EC 2.7.1.23
   ATP + NAD+ => ADP + H+ + NADP+  (cytosol)
   Genes: k141_50_21
   Rhea 18629, 18630; KEGG R00104; MetaNetX MNXR101882

108. NAD synthase (nh3) (NADS1), EC 6.3.1.5, 6.3.5.1
   ATP + Deamino-NAD+ + Ammonium => AMP + H+ + NAD+ + Diphosphate  (cytosol)
   Genes: k141_93_25
   Rhea 21188, 21189; KEGG R00189; MetaNetX MNXR101897

109. Phosphopantothenate-cysteine ligase (PPNCL2), EC 6.3.2.5
   D-4'-Phosphopantothenate + CTP + L-Cysteine => N-((R)-4-Phosphopantothenoyl)-L-cysteine + CMP + H+ + Diphosphate  (cytosol)
   Genes: k141_168_66
   Rhea 19397, 19398; KEGG R04231; MetaNetX MNXR103119

110. Phosphopantothenoylcysteine decarboxylase (PPCDC), EC 4.1.1.36
   N-((R)-4-Phosphopantothenoyl)-L-cysteine + H+ => CO2 + Pantetheine 4'-phosphate  (cytosol)
   Genes: k141_168_66
   Rhea 16793, 16794; KEGG R03269; MetaNetX MNXR103098

111. Pantetheine-phosphate adenylyltransferase (PTPATi), EC 2.7.7.3
   ATP + H+ + Pantetheine 4'-phosphate => Dephospho-CoA + Diphosphate  (cytosol)
   Genes: k141_56_53
   Rhea 19801, 19802; KEGG R03035; MetaNetX MNXR95892

112. Dephospho-CoA kinase (DPCOAK), EC 2.7.1.24
   ATP + Dephospho-CoA => ADP + CoA + H+  (cytosol)
   Genes: k141_65_20
   Rhea 18245, 18246; KEGG R00130; MetaNetX MNXR97762

113. Ribosylnicotinamide kinase (RNMK), EC 2.7.1.22
   ATP + N Ribosylnicotinamide => ADP + H+ + NMN  (cytosol)
   Rhea 14017, 14018; KEGG R02324; MetaNetX MNXR104069

114. Sirohydrochlorin ferrochelatase (SHCHF), EC 4.99.1.4
   Fe2+ + Sirohydrochlorin => 3 H+ + Siroheme  (cytosol)
   Genes: k141_3_9
   Rhea 24360, 24361; KEGG R02864; MetaNetX MNXR104375

115. L threonine phosphate decarboxylase (THRPDC), EC 4.1.1.81
   H+ + L-Threonine O-3-phosphate => D-1-Aminopropan-2-ol O-phosphate + CO2  (cytosol)
   Genes: k141_159_12 or k141_99_73
   Rhea 11492, 11493; KEGG R06530; MetaNetX MNXR104843

116. Tyrosine lyase (TYRL), EC 4.1.99.19
   S-Adenosyl-L-methionine + NADPH + L-Tyrosine => P-Cresol + 5'-Deoxyadenosine + Dehydroglycine + H+ + L-Methionine + NADP+  (cytosol)
   Genes: k141_118_26
   Rhea 26361, 26362; MetaNetX MNXR104993

117. Iron-sulfur cluster damage (peroxide, spontaneous) (FESD1s)
   2 [4Fe-4S] iron-sulfur cluster + Hydrogen peroxide + 2 H+ => 2 [3Fe-4S] damaged iron-sulfur cluster + 2 Iron (Fe3+) + 2 H2O  (cytosol)
   Genes: none (spontaneous)
   MetaNetX MNXR99585

118. Iron-sulfur cluster repair (FESR)
   [3Fe-4S] damaged iron-sulfur cluster + Fe2+ => [4Fe-4S] iron-sulfur cluster  (cytosol)
   Genes: k141_39_27
   MetaNetX MNXR99587